Transport in Mycobacterium fragae
Subsystem of 1260918.5 (emmamglass/ProbioticsAndWomensHealth), a genome-scale metabolic model of Mycobacterium fragae. It holds 40 reactions.
The model file names no subsystems; reactions are grouped by the subsystem or pathway that their identifiers have in BiGG, VMH, KEGG or MetaCyc, so a group may be only a fragment of its pathway.

reaction | equation | compartment | EC | gene rule | PMID
rxn09777_c: Tricarboxylate Transport Protein | Citrate [extracellular] + Isocitrate [extracellular] <=> Citrate [cytosol] + Isocitrate [cytosol] | several | - | - | -
rxn09300_c: Thiamine transport via diffusion (extracellular to periplasm) | Thiamin [extracellular] <=> Thiamin [cytosol] | several | - | - | -
rxn08947_c: manganese transport in via permease (no H+) | Mn2+ [extracellular] <=> Mn2+ [cytosol] | several | - | - | -
rxn29122_c: TRANS-RXN0-240.cp | BIOT [extracellular] <=> BIOT [cytosol] | several | - | - | -
rxn11334_c: rxn11334 | H+ [extracellular] + Nicotinamide [extracellular] <=> H+ [cytosol] + Nicotinamide [cytosol] | several | - | - | -
rxn47471_c: Cotransport of L-methionine and H+ | 2 L-Methionine [extracellular] + 2 H+ [extracellular] <=> 2 L-Methionine [cytosol] + 2 H+ [cytosol] | several | - | - | -
rxn08241_c: cobalt (Co+2) transport via diffusion (extracellular to periplasm) | Co2+ [extracellular] <=> Co2+ [cytosol] | several | - | - | -
rxn30509_c: Oxaloacetate Decarboxylase (na pump) | Oxaloacetate [extracellular] + 2 Na+ [extracellular] + H+ [extracellular] <=> 2 Na+ [cytosol] + CO2 [cytosol] + Pyruvate [cytosol] | several | - | - | -
rxn05513_c: calcium efflux  via ABC system | H2O [extracellular] + Ca2+ [extracellular] + ATP [cytosol] <=> Ca2+ [cytosol] + ADP [cytosol] + Phosphate [cytosol] + H+ [cytosol] | several | 3.6.3.-, 3.6.3.8, 7.2.2.h | - | -
rxn05674_c: L-Citrulline transport in via proton symport | Citrulline [extracellular] + H+ [extracellular] <=> H+ [cytosol] + Citrulline [cytosol] | several | - | - | -
rxn08233_c: Chloride/Proton Antiport | 2 Cl- [extracellular] + H+ [extracellular] <=> H+ [cytosol] + 2 Cl- [cytosol] | several | - | - | -
rxn18579_c: ATP phosphohydrolase (polar-amino-acid-importing) | H2O [extracellular] + ATP [cytosol] + L-Tyrosine [extracellular] => ADP [cytosol] + Phosphate [cytosol] + H+ [cytosol] + L-Tyrosine [cytosol] | several | 3.6.3.21 | - | -
rxn08267_c: cytosine transport via diffusion (extracellular to periplasm) | Cytosine [extracellular] <=> Cytosine [cytosol] | several | - | - | -
rxn31585_c: Light_rxn_2 | 3 Phosphate [extracellular] + 3 ADP [cytosol] + 14 H+ [extracellular] <=> 3 H2O [cytosol] + 3 ATP [cytosol] + 11 H+ [cytosol] | several | - | - | -
rxn08069_c: adenosine transport via diffusion (extracellular to periplasm) | Adenosine [extracellular] <=> Adenosine [cytosol] | several | - | - | -
rxn05616_c: magnesium transport in/out via permease (no H+) | Mg [extracellular] <=> Mg [cytosol] | several | 1.A.35.-.- | - | -
rxn05308_c: Pantothenate Reversible Transport Via Proton Symport | PAN [extracellular] + H+ [extracellular] <=> H+ [cytosol] + PAN [cytosol] | several | - | - | -
rxn05645_c: Riboflavin Transport In Via Proton Symport | H+ [extracellular] + Riboflavin [extracellular] <=> H+ [cytosol] + Riboflavin [cytosol] | several | - | - | -
rxn46214_c: Cotransport of L-leucine and H+ | 2 L-Leucine [extracellular] + 2 H+ [extracellular] <=> 2 H+ [cytosol] + 2 L-Leucine [cytosol] | several | - | - | -
rxn40745_c: Cotransport of L-phenylalanine and H+ | 2 L-Phenylalanine [extracellular] + 2 H+ [extracellular] <=> 2 L-Phenylalanine [cytosol] + 2 H+ [cytosol] | several | - | - | -
rxn44825_c: Cotransport of L-histidine and H+ | 2 H+ [extracellular] + 2 L-Histidine [extracellular] <=> 2 H+ [cytosol] + 2 L-Histidine [cytosol] | several | - | - | -
rxn18585_c: Nonpolar-Amino-Acid-Transporting Atpase | H2O [extracellular] + ATP [cytosol] + L-Tryptophan [extracellular] => ADP [cytosol] + Phosphate [cytosol] + L-Tryptophan [cytosol] + H+ [cytosol] | several | 3.6.3.22 | - | -
rxn31584_c: Light_rxn_1 | 2 NADPH [cytosol] + O2 [cytosol] + 14 H+ [cytosol] => 2 H2O [extracellular] + 2 NADP [cytosol] + 12 H+ [extracellular] | several | - | - | -
COG3601_c: Pyridoxine active transporter | H2O [cytosol] + ATP [cytosol] + Pyridoxol [extracellular] => ADP [cytosol] + Phosphate [cytosol] + H+ [cytosol] + Pyridoxol [cytosol] | several | - | - | -
rxn05255_c: Folate Transport Via Proton Simport | Folate [extracellular] + H+ [extracellular] <=> H+ [cytosol] + Folate [cytosol] | several | - | - | -
rxn08212_c: choline transport via ABC system (periplasm) | H2O [extracellular] + ATP [cytosol] + Choline [extracellular] => ADP [cytosol] + Phosphate [cytosol] + H+ [cytosol] + Choline [cytosol] | several | - | - | -
rxn10116_c: Glucose dehydrogenase (ubiquinone-8 as acceptor) | Ubiquinone-8 [extracellular] + H2O [extracellular] + D-Glucose [extracellular] => Ubiquinol-8 [cytosol] + H+ [cytosol] + GLCN [cytosol] | several | - | - | -
rxn05305_c: L-Lysine Transport Out Via Proton Antiport Reversible | L-Lysine [extracellular] + H+ [extracellular] <=> L-Lysine [cytosol] + H+ [cytosol] | several | - | - | -
rxn34491_c: Asparagine/Na+ symporter | L-Asparagine [extracellular] + Na+ [extracellular] <=> L-Asparagine [cytosol] + Na+ [cytosol] | several | - | - | -
rxn32502_c: - | L-Glutamate [extracellular] + L-Proline [extracellular] <=> L-Glutamate [cytosol] + L-Proline [cytosol] | several | - | - | -
rxn09865_c: aspartate-glutamate peroxisomal shuttle | L-Glutamate [extracellular] + L-Aspartate [extracellular] <=> L-Glutamate [cytosol] + L-Aspartate [cytosol] | several | - | - | -
rxn09306_c: L-threonine  via sodium symport (periplasm) | L-Threonine [extracellular] + Na+ [extracellular] <=> L-Threonine [cytosol] + Na+ [cytosol] | several | - | - | -
rxn42058_c: Cotransport of L-glycine and H+ | 2 Glycine [extracellular] + 2 H+ [extracellular] <=> 2 Glycine [cytosol] + 2 H+ [cytosol] | several | - | - | -
rxn05242_c: L-Valine Transport In Via Sodium Symport | L-Valine [extracellular] + Na+ [extracellular] <=> L-Valine [cytosol] + Na+ [cytosol] | several | - | - | -
rxn27379_c: sodium independent glutamine/arginine exchange | L-Arginine [extracellular] + L-Glutamine [extracellular] <=> L-Arginine [cytosol] + L-Glutamine [cytosol] | several | - | - | -
rxn47074_c: Cotransport of L-cysteine and H+ | 2 H+ [extracellular] + 2 L-Cysteine [extracellular] <=> 2 H+ [cytosol] + 2 L-Cysteine [cytosol] | several | - | - | -
rxn47859_c: Cotransport of L-alanine and H+ | 2 L-Alanine [extracellular] + 2 H+ [extracellular] <=> 2 L-Alanine [cytosol] + 2 H+ [cytosol] | several | - | - | -
rxn13927_c: NADH dehydrogenase (ubiquinone-8 & 3.5 protons) | 10 NADH [cytosol] + 45 H+ [extracellular] + 10 Ubiquinone-8 [extracellular] <=> 10 NAD [cytosol] + 35 H+ [cytosol] + 10 Ubiquinol-8 [cytosol] | several | - | - | -
rxn05241_c: L-Isoleucine Transport In Via Sodium Symport | L-Isoleucine [extracellular] + Na+ [extracellular] <=> L-Isoleucine [cytosol] + Na+ [cytosol] | several | - | - | -
rxn42988_c: Cotransport of L-serine and H+ | 2 L-Serine [extracellular] + 2 H+ [extracellular] <=> 2 L-Serine [cytosol] + 2 H+ [cytosol] | several | - | - | -